One subsystem of Published model iMM1415, a genome-scale metabolic model of Mus musculus: 27 reactions and 24 genes.
The model file names no subsystems; reactions are grouped by the subsystem or pathway that their identifiers have in BiGG, VMH, KEGG or MetaCyc, so a group may be only a fragment of its pathway.

1. Aspartate 1-decarboxylase, EC 4.1.1.11, 4.1.1.15
   L-Aspartate + H+ => ala__B + CO2  (cytosol)
   Genes: Gad1 or Gad1

2. Dihydrofolate reductase, EC 1.5.1.3
   7,8-Dihydrofolate + H+ + NADPH <=> NADP+ + 5,6,7,8-Tetrahydrofolate  (cytosol)
   Genes: Dhfr

3. Dimethylallyltranstransferase, EC 2.5.1.1
   Dimethylallyl diphosphate + Isopentenyl diphosphate => Geranyl diphosphate + Diphosphate  (cytosol)
   Genes: Ggps1

4. Geranyltranstransferase, EC 2.5.1.10
   Geranyl diphosphate + Isopentenyl diphosphate => Farnesyl diphosphate + Diphosphate  (cytosol)
   Genes: Ggps1

5. Dephospho-CoA kinase, EC 2.7.1.24
   ATP C10H12N5O13P3 + Dephospho-CoA => ADP C10H12N5O10P2 + CoA + H+  (cytosol)
   Genes: Coasy

6. FMN adenylyltransferase, EC 2.7.7.2
   ATP C10H12N5O13P3 + FMN C17H19N4O9P + H+ => FAD + Diphosphate  (cytosol)
   Genes: Flad1 or Flad1

7. Gamma-glutamylcysteine synthetase, EC 6.3.2.2
   ATP C10H12N5O13P3 + L-Cysteine + L-Glutamate => ADP C10H12N5O10P2 + Gamma-L-Glutamyl-L-cysteine + H+ + Phosphate  (cytosol)
   Genes: Gclc and Gclm

8. Glutathione synthetase, EC 6.3.2.3
   ATP C10H12N5O13P3 + Gamma-L-Glutamyl-L-cysteine + Glycine => ADP C10H12N5O10P2 + Reduced glutathione + H+ + Phosphate  (cytosol)
   Genes: Gss

9. GTP cyclohydrolase I, EC 3.5.4.16
   GTP C10H12N5O14P3 + H2O => 2-Amino-4-hydroxy-6-(erythro-1,2,3-trihydroxypropyl)dihydropteridine triphosphate + Formate + H+  (cytosol)
   Genes: Gch1

10. NAD kinase, EC 2.7.1.23
   ATP C10H12N5O13P3 + NAD+ => ADP C10H12N5O10P2 + H+ + NADP+  (cytosol)
   Genes: Nadk

11. NAD nucleosidase, EC 3.2.2.5, 3.2.2.6, 3.5.1.-
   H2O + NAD+ => ADPribose C15H21N5O14P2 + H+ + Nicotinamide  (cytosol)

12. Nicotinate-nucleotide diphosphorylase (carboxylating), EC 2.4.2.19
   2 H+ + 5-Phospho-alpha-D-ribose 1-diphosphate + Quinolinate => CO2 + Nicotinate D-ribonucleotide + Diphosphate  (cytosol)
   Genes: Qprt

13. Pantothenate kinase, EC 2.7.1.33
   ATP C10H12N5O13P3 + (R)-Pantothenate => D-4'-Phosphopantothenate + ADP C10H12N5O10P2 + H+  (cytosol)
   Genes: Pank3 or Pank2 or Pank1 or Pank1 or Pank2 or Pank1 or Pank2 or Pank2 or Pank4

14. Porphobilinogen synthase, EC 4.2.1.24
   2 5-Amino-4-oxopentanoate => 2 H2O + H+ + Porphobilinogen  (cytosol)
   Genes: Alad or Alad

15. Hydroxymethylbilane synthase, EC 2.5.1.61, 4.3.1.8
   H2O + 4 Porphobilinogen => Hydroxymethylbilane + 4 Ammonium  (cytosol)
   Genes: Hmbs

16. Uroporphyrinogen-III synthase, EC 4.2.1.75
   Hydroxymethylbilane => H2O + Uroporphyrinogen III  (cytosol)
   Genes: Uros

17. Uroporphyrinogen decarboxylase (uroporphyrinogen III), EC 4.1.1.37
   4 H+ + Uroporphyrinogen III => 4 CO2 + Coproporphyrinogen III  (cytosol)
   Genes: Urod

18. Coproporphyrinogen oxidase (O2 required), EC 1.3.3.3
   Coproporphyrinogen III + 2 H+ + O2 => 2 CO2 + 2 H2O + Protoporphyrinogen IX  (cytosol)
   Genes: Cpox

19. Phosphopantothenoylcysteine decarboxylase, EC 4.1.1.36
   N-((R)-4-Phosphopantothenoyl)-L-cysteine + H+ => CO2 + Pantetheine 4'-phosphate  (cytosol)
   Genes: Ppcdc

20. Ribosylnicotinamide kinase, EC 2.7.1.22
   ATP C10H12N5O13P3 + N Ribosylnicotinamide C11H15N2O5 => ADP C10H12N5O10P2 + H+ + NMN C11H14N2O8P  (cytosol)
   Genes: Nmrk1

21. Thiamin pyrophosphatase, EC 3.6.1, 3.6.1.-, 3.6.1.15
   H2O + Thiamine diphosphate => H+ + Phosphate + Thiamin monophosphate  (cytosol)

22. Hypothetical enyme, EC 3.1.3.74
   H2O + Pyridoxamine 5'-phosphate => Phosphate + Pyridoxamine  (cytosol)
   Genes: Pdxp

23. Pyridoxamine kinase, EC 2.7.1.35
   ATP C10H12N5O13P3 + Pyridoxamine => ADP C10H12N5O10P2 + H+ + Pyridoxamine 5'-phosphate  (cytosol)
   Genes: Pdxk

24. Pyridoxine 5-phosphate phosphatase, EC 3.1.3.74
   H2O + Pyridoxine 5'-phosphate => Phosphate + Pyridoxine  (cytosol)
   Genes: Pdxp

25. Pyridoxine kinase, EC 2.7.1.35
   ATP C10H12N5O13P3 + Pyridoxine => ADP C10H12N5O10P2 + H+ + Pyridoxine 5'-phosphate  (cytosol)
   Genes: Pdxk

26. Pyridoxal kinase, EC 2.7.1.35
   ATP C10H12N5O13P3 + Pyridoxal => ADP C10H12N5O10P2 + H+ + Pyridoxal 5'-phosphate  (cytosol)
   Genes: Pdxk

27. Pyridoxal 5-phosphate phosphatase, EC 3.1.3.74
   H2O + Pyridoxal 5'-phosphate => Phosphate + Pyridoxal  (cytosol)
   Genes: Pdxp

Subsystem: Cofactor and Prosthetic Group Biosynthesis